A KEGG organism pathway
Organism: Alicyclobacillus acidoterrestris (Prokaryotes > Bacteria > Bacilli > Alicyclobacillus) (part 8 of 8)
The steps and any description are KEGG's general ones. This genome's genes are matched to them by orthology.

Further reactions:
(R)-2,3-Dihydroxypropane-1-sulfonate <=> (2R)-3-Sulfolactate. (R)-2,3-Dihydroxypropane-1-sulfonate + 2 NAD+ + H2O <=> (2R)-3-Sulfolactate + 2 NADH + 2 H+ (R09545, EC 1.1.1.308). Catalysed by sulfopropanediol 3-dehydrogenase: hisD (K1I37_06045).
Peptide <=> L-Proline. Peptide + H2O <=> L-Proline + Peptide (R00135, EC 3.4.11.5). Catalysed by proline iminopeptidase: K1I37_05285.
(R)-Malate <=> Pyruvate. (R)-Malate + NAD+ <=> Pyruvate + CO2 + NADH + H+ (R00215, EC 1.1.1.83). Catalysed by tartrate dehydrogenase/decarboxylase / D-malate dehydrogenase: K1I37_09815.
4-Carboxy-4-hydroxy-2-oxoadipate <=> Oxaloacetate. 4-Carboxy-4-hydroxy-2-oxoadipate <=> Oxaloacetate + Pyruvate (R00350, EC 4.1.3.17). Catalysed by 4-hydroxy-4-methyl-2-oxoglutarate aldolase: K1I37_05685.
4-Hydroxy-2-oxoglutarate <=> Glyoxylate. 4-Hydroxy-2-oxoglutarate <=> Pyruvate + Glyoxylate (R00470, EC 4.1.3.42). Catalysed by 2-dehydro-3-deoxyphosphogluconate aldolase / (4S)-4-hydroxy-2-oxoglutarate aldolase: K1I37_19215.
L-Asparagine <=> L-Aspartate. L-Asparagine + H2O <=> L-Aspartate + Ammonia (R00485, EC 3.5.1.1). Catalysed by L-asparaginase: K1I37_05855.
Nitrile <=> Ammonia. Nitrile + 2 H2O <=> Carboxylate + Ammonia (R00540, EC 3.5.5.1). Catalysed by nitrilase: K1I37_07980.
L-Asparagine <=> L-Aspartate. ATP + L-Aspartate + L-Glutamine + H2O <=> AMP + Diphosphate + L-Asparagine + L-Glutamate (R00578, EC 6.3.5.4). Catalysed by asparagine synthase (glutamine-hydrolysing): asnB (K1I37_01150).
ITP <=> IDP. ITP + H2O <=> IDP + Orthophosphate (R00719, EC 3.6.1.73). Catalysed by inosine/xanthosine triphosphatase: yjjX (K1I37_11335).
ITP <=> IMP. ITP + H2O <=> IMP + Diphosphate (R00720, EC 3.6.1.66). Catalysed by XTP/dITP diphosphohydrolase: rdgB.
ITP <=> IDP. ATP + IDP <=> ADP + ITP (R00722, EC 2.7.4.6). Catalysed by nucleoside-diphosphate kinase: ndk.
Ethanol <=> Acetaldehyde. Ethanol + NADP+ <=> Acetaldehyde + NADPH + H+ (R00746, EC 1.1.1.2). Catalysed by alcohol dehydrogenase (NADP+): K1I37_12890.
Ethanol <=> Acetaldehyde. Ethanol + NAD+ <=> Acetaldehyde + NADH + H+ (R00754, EC 1.1.1.1). Catalysed by alcohol dehydrogenase: K1I37_00955; S-(hydroxymethyl)glutathione dehydrogenase / alcohol dehydrogenase: K1I37_06880; alcohol dehydrogenase, propanol-preferring: K1I37_18425.
D-Sorbitol <=> D-Fructose. D-Sorbitol + NAD+ <=> D-Fructose + NADH + H+ (R00875, EC 1.1.1.14). Catalysed by L-iditol 2-dehydrogenase: K1I37_03570, K1I37_18050.
Dolichyl phosphate D-mannose <=> GDP-mannose + Dolichyl phosphate. GDP-mannose + Dolichyl phosphate <=> GDP + Dolichyl phosphate D-mannose (R01009, EC 2.4.1.83). Catalysed by dolichol-phosphate mannosyltransferase: K1I37_12760.
D-Ribose <=> D-Ribose 5-phosphate. ATP + D-Ribose <=> ADP + D-Ribose 5-phosphate (R01051, EC 2.7.1.15). Catalysed by ribokinase: rbsK (K1I37_05070), rbsK (K1I37_17425).
ADP-ribose <=> D-Ribose 5-phosphate. ADP-ribose + H2O <=> AMP + D-Ribose 5-phosphate (R01054, EC 3.6.1.13, 3.6.1.-). Catalysed by ADP-ribose diphosphatase: K1I37_12100.
Butanal <=> Butanoyl-CoA. Butanal + CoA + NAD+ <=> Butanoyl-CoA + NADH + H+ (R01172, EC 1.2.1.10). Catalysed by acetaldehyde dehydrogenase: K1I37_06155.
Acyl-[acyl-carrier protein] <=> trans-2,3-Dehydroacyl-[acyl-carrier protein]. Acyl-[acyl-carrier protein] + NADP+ <=> trans-2,3-Dehydroacyl-[acyl-carrier protein] + NADPH + H+ (R01404, EC 1.3.1.10, 1.3.1.104). Catalysed by enoyl-[acyl-carrier protein] reductase I: fabI; enoyl-[acyl-carrier protein] reductase III: K1I37_18445, fabL.
1,4-beta-D-Xylan <=> D-Xylose. D-Xylose + 1,4-beta-D-Xylan <=> 1,4-beta-D-Xylan + H2O (R01433, EC 3.2.1.37). Catalysed by xylan 1,4-beta-xylosidase: K1I37_18065.
D-Xylonate <=> 2-Dehydro-3-deoxy-D-xylonate. D-Xylonate <=> 2-Dehydro-3-deoxy-D-xylonate + H2O (R02429, EC 4.2.1.82). Catalysed by xylonate dehydratase: K1I37_06115.
2-Dehydro-3-deoxy-D-xylonate <=> 2,5-Dioxopentanoate. 2-Dehydro-3-deoxy-D-xylonate <=> 2,5-Dioxopentanoate + H2O (R09186, EC 4.2.1.141). Catalysed by 2-dehydro-3-deoxy-D-arabinonate dehydratase: K1I37_06120.
D-Xylose <=> D-Xylulose (R01432, EC 5.3.1.5). Catalysed by xylose isomerase: xylA.
Cob(I)alamin <=> Cobamide coenzyme. ATP + Cob(I)alamin <=> Triphosphate + Cobamide coenzyme (R01492, EC 2.5.1.17). Catalysed by cob(I)alamin adenosyltransferase: K1I37_06455, K1I37_11150.
Deoxycytidine <=> dCMP. dCMP + H2O <=> Deoxycytidine + Orthophosphate (R01664, EC 3.1.3.5). Catalysed by 5'/3'-nucleotidase: surE.
Pyridoxal <=> Pyridoxine. Pyridoxine + NADP+ <=> Pyridoxal + NADPH + H+ (R01708, EC 1.1.1.65). Catalysed by pyridoxine 4-dehydrogenase: K1I37_11330.
(R)-S-Lactoylglutathione <=> (R)-Lactate. (R)-S-Lactoylglutathione + H2O <=> Glutathione + (R)-Lactate (R01736, EC 3.1.2.6). Catalysed by hydroxyacylglutathione hydrolase: K1I37_16005.
2-Keto-D-gluconic acid <=> D-Gluconic acid. D-Gluconic acid + NADP+ <=> 2-Keto-D-gluconic acid + NADPH + H+ (R01739, EC 1.1.1.215). Catalysed by glyoxylate/hydroxypyruvate/2-ketogluconate reductase: K1I37_16325.
O-Acetyl-L-homoserine <=> L-Homoserine. Acetyl-CoA + L-Homoserine <=> CoA + O-Acetyl-L-homoserine (R01776, EC 2.3.1.31). Catalysed by homoserine O-succinyltransferase/O-acetyltransferase: metA.
O-Acetyl-L-homoserine <=> L-Homocysteine. O-Acetyl-L-homoserine + Thiosulfate + Thioredoxin + H+ <=> L-Homocysteine + Sulfite + Thioredoxin disulfide + Acetate (R02026). Catalysed by cystathionine gamma-synthase: K1I37_07125.
Imidazole-4-acetaldehyde <=> Imidazole-4-acetate. Imidazole-4-acetaldehyde + NAD+ + H2O <=> Imidazole-4-acetate + NADH + H+ (R04065, EC 1.2.1.3). Catalysed by aldehyde dehydrogenase (NAD+): K1I37_18870.
D-Mannitol 1-phosphate <=> D-Fructose 6-phosphate. D-Mannitol 1-phosphate + NAD+ <=> D-Fructose 6-phosphate + NADH + H+ (R00758, EC 1.1.1.17). Catalysed by mannitol-1-phosphate 5-dehydrogenase: K1I37_20530.
(S)-Lactaldehyde <=> Methylglyoxal. (S)-Lactaldehyde + NADP+ <=> Methylglyoxal + NADPH + H+ (R02260, EC 1.1.1.283). Catalysed by methylglyoxal/glyoxal reductase: K1I37_06680, K1I37_11660.
Nicotinamide-beta-riboside <=> Nicotinamide. Nicotinamide-beta-riboside + Orthophosphate <=> Nicotinamide + alpha-D-Ribose 1-phosphate (R02294, EC 2.4.2.1). Catalysed by purine-nucleoside phosphorylase: deoD.
Nicotinamide-beta-riboside <=> Nicotinamide D-ribonucleotide. Nicotinamide D-ribonucleotide + H2O <=> Nicotinamide-beta-riboside + Orthophosphate (R02323, EC 3.1.3.5). Catalysed by 5'/3'-nucleotidase: surE.
Nicotinamide D-ribonucleotide <=> NAD+. ATP + Nicotinamide D-ribonucleotide <=> Diphosphate + NAD+ (R00137, EC 2.7.7.18). Catalysed by nicotinate-nucleotide adenylyltransferase: nadD.
Propane-1,2-diol <=> Propanal. Propane-1,2-diol <=> Propanal + H2O (R02376, EC 4.2.1.28). Catalysed by propanediol dehydratase large subunit: K1I37_11120; propanediol dehydratase small subunit: K1I37_11130.
L-Rhamnose <=> L-Rhamnulose (R02437, EC 5.3.1.14). Catalysed by L-rhamnose isomerase / sugar isomerase: rhaI (K1I37_06610).
L-Rhamnulose <=> L-Rhamnulose 1-phosphate. ATP + L-Rhamnulose <=> ADP + L-Rhamnulose 1-phosphate (R03014, EC 2.7.1.5). Catalysed by rhamnulokinase: K1I37_06600.
Deoxycytidine <=> Deoxyuridine. Deoxycytidine + H2O <=> Deoxyuridine + Ammonia (R02485, EC 3.5.4.5). Catalysed by cytidine deaminase: K1I37_05355.
Deoxyuridine <=> dUMP. ATP + Deoxyuridine <=> ADP + dUMP (R02099, EC 2.7.1.21). Catalysed by thymidine kinase: K1I37_01010.
Deoxyuridine <=> dUMP. dUMP + H2O <=> Deoxyuridine + Orthophosphate (R02102, EC 3.1.3.5). Catalysed by 5'/3'-nucleotidase: surE.
Deoxyuridine <=> Uracil. Deoxyuridine + Orthophosphate <=> Uracil + 2-Deoxy-D-ribose 1-phosphate (R02484, EC 2.4.2.1). Catalysed by purine-nucleoside phosphorylase: deoD.
(R)-S-Lactoylglutathione <=> Methylglyoxal. (R)-S-Lactoylglutathione <=> Glutathione + Methylglyoxal (R02530, EC 4.4.1.5). Catalysed by lactoylglutathione lyase: K1I37_01955.
Mannitol <=> D-Mannitol 1-phosphate. Protein N(pi)-phospho-L-histidine + Mannitol <=> Protein histidine + D-Mannitol 1-phosphate (R02704, EC 2.7.1.197). Catalysed by mannitol PTS system EIIA component: K1I37_20535; mannitol PTS system EIICBA or EIICB component: K1I37_20545.
beta-D-Fructose 6-phosphate <=> alpha-D-Glucose 6-phosphate. alpha-D-Glucose 6-phosphate <=> beta-D-Fructose 6-phosphate (R02740, EC 5.3.1.9). Catalysed by glucose-6-phosphate isomerase: K1I37_20315.
2-Deoxy-D-ribose 1-phosphate <=> 2-Deoxy-D-ribose 5-phosphate (R02749, EC 5.4.2.7). Catalysed by phosphopentomutase: K1I37_12070.
2-Deoxy-D-ribose 5-phosphate <=> D-Glyceraldehyde 3-phosphate. 2-Deoxy-D-ribose 5-phosphate <=> D-Glyceraldehyde 3-phosphate + Acetaldehyde (R01066, EC 4.1.2.4). Catalysed by deoxyribose-phosphate aldolase: deoC (K1I37_05095), deoC (K1I37_14590).
2-Deoxy-D-ribose 5-phosphate <=> Deoxyribose. 2-Deoxy-D-ribose 5-phosphate + ADP <=> Deoxyribose + ATP (R02750, EC 2.7.1.15). Catalysed by ribokinase: rbsK.
3-Oxoacyl-[acyl-carrier protein] <=> (3R)-3-Hydroxyacyl-[acyl-carrier protein]. (3R)-3-Hydroxyacyl-[acyl-carrier protein] + NADP+ <=> 3-Oxoacyl-[acyl-carrier protein] + NADPH + H+ (R02767, EC 1.1.1.100). Catalysed by 3-oxoacyl-[acyl-carrier protein] reductase: fabG, K1I37_15740, K1I37_16170.
(3R)-3-Hydroxyacyl-[acyl-carrier protein] <=> trans-2,3-Dehydroacyl-[acyl-carrier protein]. (3R)-3-Hydroxyacyl-[acyl-carrier protein] <=> trans-2,3-Dehydroacyl-[acyl-carrier protein] + H2O (R10208, EC 4.2.1.59). Catalysed by 3-hydroxyacyl-[acyl-carrier-protein] dehydratase: fabZ.
UDP-N-acetylmuramoyl-L-alanine <=> UDP-N-acetylmuramoyl-L-alanyl-D-glutamate. ATP + UDP-N-acetylmuramoyl-L-alanine + D-Glutamate <=> ADP + Orthophosphate + UDP-N-acetylmuramoyl-L-alanyl-D-glutamate (R02783, EC 6.3.2.9). Catalysed by UDP-N-acetylmuramoylalanine--D-glutamate ligase: murD (K1I37_09085).
UDP-N-acetylmuramoyl-L-alanyl-gamma-D-glutamyl-L-lysine <=> UDPMurNAc(oyl-L-Ala-D-gamma-Glu-L-Lys-D-Ala-D-Ala). ATP + UDP-N-acetylmuramoyl-L-alanyl-gamma-D-glutamyl-L-lysine + D-Alanyl-D-alanine <=> ADP + Orthophosphate + UDPMurNAc(oyl-L-Ala-D-gamma-Glu-L-Lys-D-Ala-D-Ala) (R04573, EC 6.3.2.10). Catalysed by UDP-N-acetylmuramoyl-tripeptide--D-alanyl-D-alanine ligase: K1I37_11380.
UDPMurNAc(oyl-L-Ala-D-gamma-Glu-L-Lys-D-Ala-D-Ala) <=> MurAc(oyl-L-Ala-D-gamma-Glu-L-Lys-D-Ala-D-Ala)-diphospho-undecaprenol. UDPMurNAc(oyl-L-Ala-D-gamma-Glu-L-Lys-D-Ala-D-Ala) + di-trans,poly-cis-Undecaprenyl phosphate <=> UMP + MurAc(oyl-L-Ala-D-gamma-Glu-L-Lys-D-Ala-D-Ala)-diphospho-undecaprenol (R05629, EC 2.7.8.13). Catalysed by phospho-N-acetylmuramoyl-pentapeptide-transferase: mraY.
MurAc(oyl-L-Ala-D-gamma-Glu-L-Lys-D-Ala-D-Ala)-diphospho-undecaprenol <=> Undecaprenyl-diphospho-N-acetylmuramoyl-(N-acetylglucosamine)-L-alanyl-gamma-D-glutamyl-L-lysyl-D-alanyl-D-alanine. MurAc(oyl-L-Ala-D-gamma-Glu-L-Lys-D-Ala-D-Ala)-diphospho-undecaprenol + UDP-N-acetyl-alpha-D-glucosamine <=> Undecaprenyl-diphospho-N-acetylmuramoyl-(N-acetylglucosamine)-L-alanyl-gamma-D-glutamyl-L-lysyl-D-alanyl-D-alanine + UDP (R05662, EC 2.4.1.227). Catalysed by UDP-N-acetylglucosamine--N-acetylmuramyl-(pentapeptide) pyrophosphoryl-undecaprenol N-acetylglucosamine transferase: murG.
Undecaprenyl-diphospho-N-acetylmuramoyl-(N-acetylglucosamine)-L-alanyl-gamma-D-glutamyl-L-lysyl-D-alanyl-D-alanine <=> Undecaprenyl-diphospho-N-acetylmuramoyl-(N-acetylglucosamine)-L-alanyl-D-isoglutaminyl-L-lysyl-D-alanyl-D-alanine. ATP + Undecaprenyl-diphospho-N-acetylmuramoyl-(N-acetylglucosamine)-L-alanyl-gamma-D-glutamyl-L-lysyl-D-alanyl-D-alanine + Ammonia <=> ADP + Orthophosphate + Undecaprenyl-diphospho-N-acetylmuramoyl-(N-acetylglucosamine)-L-alanyl-D-isoglutaminyl-L-lysyl-D-alanyl-D-alanine (R05030, EC 6.3.5.13). Catalysed by lipid II isoglutaminyl synthase (glutamine-hydrolysing): K1I37_08125; lipid II isoglutaminyl synthase (glutamine-hydrolysing): K1I37_08130.
XTP <=> Xanthosine 5'-phosphate. XTP + H2O <=> Xanthosine 5'-phosphate + Diphosphate (R02720, EC 3.6.1.66). Catalysed by XTP/dITP diphosphohydrolase: rdgB.
Pantetheine <=> Pantetheine 4'-phosphate. ATP + Pantetheine <=> ADP + Pantetheine 4'-phosphate (R02971, EC 2.7.1.33). Catalysed by type I pantothenate kinase: coaA; type III pantothenate kinase: K1I37_01465.
3-Mercaptolactate <=> Mercaptopyruvate. 3-Mercaptolactate + NAD+ <=> Mercaptopyruvate + NADH + H+ (R03104, EC 1.1.1.27). Catalysed by L-lactate dehydrogenase: K1I37_10655.
UDP-N-acetylmuramoyl-L-alanine <=> UDP-N-acetylmuramate. ATP + UDP-N-acetylmuramate + L-Alanine <=> ADP + Orthophosphate + UDP-N-acetylmuramoyl-L-alanine (R03193, EC 6.3.2.8). Catalysed by UDP-N-acetylmuramate--alanine ligase: murC (K1I37_12515).
O-Acetyl-L-homoserine <=> L-Cystathionine. O-Acetyl-L-homoserine + L-Cysteine <=> L-Cystathionine + Acetate (R03217, EC 2.5.1.48). Catalysed by cystathionine gamma-synthase: K1I37_07125.
4-Trimethylammoniobutanal <=> 4-Trimethylammoniobutanoate. 4-Trimethylammoniobutanal + NAD+ + H2O <=> 4-Trimethylammoniobutanoate + NADH + H+ (R03283, EC 1.2.1.3). Catalysed by aldehyde dehydrogenase (NAD+): K1I37_18870.
3-Hydroxyphenylacetate <=> 3,4-Dihydroxyphenylacetate. 3-Hydroxyphenylacetate + Oxygen + NADH + H+ <=> 3,4-Dihydroxyphenylacetate + NAD+ + H2O (R03299, EC 1.14.14.9). Catalysed by anthranilate 3-monooxygenase (FAD) / 4-hydroxyphenylacetate 3-monooxygenase: K1I37_05145.
2',3'-Cyclic AMP <=> 3'-AMP. 2',3'-Cyclic AMP + H2O <=> 3'-AMP (R03537, EC 3.1.4.16). Catalysed by 2',3'-cyclic-nucleotide 2'-phosphodiesterase: K1I37_10435.
3'-AMP <=> Adenosine. 3'-AMP + H2O <=> Adenosine + Orthophosphate (R01562, EC 3.1.3.6). Catalysed by 5'/3'-nucleotidase: surE.
2',3'-Cyclic UMP <=> 3'-UMP. 2',3'-Cyclic UMP + H2O <=> 3'-UMP (R03538, EC 3.1.4.16). Catalysed by 2',3'-cyclic-nucleotide 2'-phosphodiesterase: K1I37_10435.
3'-UMP <=> Uridine. 3'-UMP + H2O <=> Uridine + Orthophosphate (R01877, EC 3.1.3.6). Catalysed by 5'/3'-nucleotidase: surE.
Carbamate <=> Carbamoyl phosphate. ATP + Carbamate <=> ADP + Carbamoyl phosphate (R01395, EC 6.3.5.5). Catalysed by carbamoyl-phosphate synthase large subunit: carB; carbamoyl-phosphate synthase small subunit: carA.
D-Allose 6-phosphate <=> D-Allulose 6-phosphate (R09030, EC 5.3.1.6). Catalysed by ribose 5-phosphate isomerase B: rpiB.
L-Selenocysteine <=> L-Alanine + Hydrogen selenide. L-Selenocysteine + Reduced acceptor <=> Hydrogen selenide + L-Alanine + Acceptor (R03599, EC 4.4.1.16). Catalysed by cysteine desulfurase / selenocysteine lyase: K1I37_07705.
Phylloquinone <=> Phylloquinol. Phylloquinone + NADH + H+ <=> Phylloquinol + NAD+ (R03816, EC 1.6.5.2). Catalysed by NAD(P)H dehydrogenase (quinone): wrbA; NAD(P)H dehydrogenase (quinone): K1I37_05580.
Glutaminyl-tRNA <=> L-Glutamyl-tRNA(Gln). Glutaminyl-tRNA + L-Glutamate + Orthophosphate + ADP <=> L-Glutamyl-tRNA(Gln) + L-Glutamine + ATP + H2O (R03905, EC 6.3.5.7). Catalysed by aspartyl-tRNA(Asn)/glutamyl-tRNA(Gln) amidotransferase subunit A: gatA (K1I37_05050), K1I37_08120, K1I37_09435; aspartyl-tRNA(Asn)/glutamyl-tRNA(Gln) amidotransferase subunit B: gatB (K1I37_05055); aspartyl-tRNA(Asn)/glutamyl-tRNA(Gln) amidotransferase subunit C: gatC (K1I37_05045).
L-Glutamyl-tRNA(Gln) <=> L-Glutamate. ATP + L-Glutamate + tRNA(Gln) <=> AMP + Diphosphate + L-Glutamyl-tRNA(Gln) (R03651, EC 6.1.1.24). Catalysed by nondiscriminating glutamyl-tRNA synthetase: gltX.
2',3'-Cyclic CMP <=> 3'-CMP. 2',3'-Cyclic CMP + H2O <=> 3'-CMP (R03929, EC 3.1.4.16). Catalysed by 2',3'-cyclic-nucleotide 2'-phosphodiesterase: K1I37_10435.
3'-CMP <=> Cytidine. 3'-CMP + H2O <=> Cytidine + Orthophosphate (R02370, EC 3.1.3.6). Catalysed by 5'/3'-nucleotidase: surE.
3-Hydroxyisovaleryl-CoA <=> 3-Methylcrotonyl-CoA. 3-Hydroxyisovaleryl-CoA <=> 3-Methylcrotonyl-CoA + H2O (R04137, EC 4.2.1.17). Catalysed by enoyl-CoA hydratase: K1I37_19055.
(2S,3S)-3-Hydroxy-2-methylbutanoyl-CoA <=> 2-Methylbut-2-enoyl-CoA. (2S,3S)-3-Hydroxy-2-methylbutanoyl-CoA <=> 2-Methylbut-2-enoyl-CoA + H2O (R04204, EC 4.2.1.17). Catalysed by enoyl-CoA hydratase: K1I37_19055.
O-1-Alk-1-enyl-2-acyl-sn-glycero-3-phosphoethanolamine <=> 1-Alkenyl-2-acylglycerol. O-1-Alk-1-enyl-2-acyl-sn-glycero-3-phosphoethanolamine + H2O <=> 1-Alkenyl-2-acylglycerol + Ethanolamine phosphate (R07381, EC 3.1.4.3). Catalysed by phospholipase C: K1I37_06630.
4-Carboxy-4-hydroxy-2-oxoadipate <=> (1E)-4-Oxobut-1-ene-1,2,4-tricarboxylate. 4-Carboxy-4-hydroxy-2-oxoadipate <=> (1E)-4-Oxobut-1-ene-1,2,4-tricarboxylate + H2O (R04478, EC 4.2.1.83). Catalysed by 4-oxalomesaconate hydratase: K1I37_05680.
5-Hydroxyindoleacetaldehyde <=> 5-Hydroxyindoleacetate. 5-Hydroxyindoleacetaldehyde + NAD+ + H2O <=> 5-Hydroxyindoleacetate + H+ + NADH (R04903, EC 1.2.1.3). Catalysed by aldehyde dehydrogenase (NAD+): K1I37_18870.
L-Selenocysteine <=> L-Selenocystathionine. O-Phosphorylhomoserine + L-Selenocysteine <=> L-Selenocystathionine + Orthophosphate (R04944, EC 2.5.1.48). Catalysed by cystathionine gamma-synthase: K1I37_07125.
L-Selenocystathionine <=> Selenohomocysteine. L-Selenocystathionine + H2O <=> Selenohomocysteine + Ammonia + Pyruvate (R04941, EC 4.4.1.13). Catalysed by cysteine-S-conjugate beta-lyase: K1I37_12640.
Selenohomocysteine <=> L-Selenomethionine. Selenohomocysteine + 5-Methyltetrahydropteroyltri-L-glutamate <=> L-Selenomethionine + Tetrahydropteroyltri-L-glutamate (R09365, EC 2.1.1.13). Catalysed by 5-methyltetrahydrofolate--homocysteine methyltransferase: metH; methionine synthase / methylenetetrahydrofolate reductase (NADH): K1I37_10855.
L-Selenomethionine <=> Selenomethionyl-tRNA(Met). ATP + L-Selenomethionine + tRNA(Met) <=> AMP + Diphosphate + Selenomethionyl-tRNA(Met) (R04773, EC 6.1.1.10). Catalysed by methionyl-tRNA synthetase: metG (K1I37_01265).
L-Selenocysteine <=> L-Selenocystathionine. O-Succinyl-L-homoserine + L-Selenocysteine <=> L-Selenocystathionine + Succinate (R04946, EC 2.5.1.48). Catalysed by cystathionine gamma-synthase: K1I37_07125.
2',3'-Cyclic GMP <=> Guanosine 3'-phosphate. 2',3'-Cyclic GMP + H2O <=> Guanosine 3'-phosphate (R05135, EC 3.1.4.16). Catalysed by 2',3'-cyclic-nucleotide 2'-phosphodiesterase: K1I37_10435.
Guanosine 3'-phosphate <=> Guanosine. Guanosine 3'-phosphate + H2O <=> Guanosine + Orthophosphate (R02148, EC 3.1.3.6). Catalysed by 5'/3'-nucleotidase: surE.
trans-3-Chloroacrylic acid <=> trans-3-Chloroallyl aldehyde. trans-3-Chloroallyl aldehyde + H2O <=> trans-3-Chloroacrylic acid + 2 H+ (R05237, EC 1.2.1.3). Catalysed by aldehyde dehydrogenase (NAD+): K1I37_18870.
trans-3-Chloroallyl aldehyde <=> trans-3-Chloro-2-propene-1-ol. trans-3-Chloro-2-propene-1-ol + NAD+ <=> trans-3-Chloroallyl aldehyde + NADH + H+ (R05233, EC 1.1.1.1). Catalysed by alcohol dehydrogenase: K1I37_00955; S-(hydroxymethyl)glutathione dehydrogenase / alcohol dehydrogenase: K1I37_06880; alcohol dehydrogenase, propanol-preferring: K1I37_18425.
cis-3-Chloroacrylic acid <=> cis-3-Chloroallyl aldehyde. cis-3-Chloroallyl aldehyde + H2O <=> cis-3-Chloroacrylic acid + 2 H+ (R05238, EC 1.2.1.3). Catalysed by aldehyde dehydrogenase (NAD+): K1I37_18870.
cis-3-Chloroallyl aldehyde <=> cis-3-Chloro-2-propene-1-ol. cis-3-Chloro-2-propene-1-ol + NAD+ <=> cis-3-Chloroallyl aldehyde + NADH + H+ (R05234, EC 1.1.1.1). Catalysed by alcohol dehydrogenase: K1I37_00955; S-(hydroxymethyl)glutathione dehydrogenase / alcohol dehydrogenase: K1I37_06880; alcohol dehydrogenase, propanol-preferring: K1I37_18425.
Chloroacetic acid <=> Chloroacetaldehyde. Chloroacetaldehyde + NAD+ + H2O <=> Chloroacetic acid + NADH + H+ (R05286, EC 1.2.1.3). Catalysed by aldehyde dehydrogenase (NAD+): K1I37_18870.
Chloroacetic acid <=> Glycolate. Chloroacetic acid + H2O <=> Glycolate + Hydrochloric acid (R05287, EC 3.8.1.2). Catalysed by 2-haloacid dehalogenase: K1I37_13625.
cis-2-Chloro-4-carboxymethylenebut-2-en-1,4-olide <=> 2-Chloromaleylacetate. cis-2-Chloro-4-carboxymethylenebut-2-en-1,4-olide + H2O <=> 2-Chloromaleylacetate (R05511, EC 3.1.1.45). Catalysed by carboxymethylenebutenolidase: K1I37_19620.
4-Chlorocatechol <=> 5-Chloro-2-hydroxymuconic semialdehyde. 4-Chlorocatechol + Oxygen <=> 5-Chloro-2-hydroxymuconic semialdehyde (R05406, EC 1.13.11.2). Catalysed by catechol 2,3-dioxygenase: K1I37_14050.
D-Sorbitol <=> Sorbitol 6-phosphate. Protein N(pi)-phospho-L-histidine + D-Sorbitol <=> Protein histidine + Sorbitol 6-phosphate (R05820, EC 2.7.1.198). Catalysed by glucitol/sorbitol PTS system EIIA component: K1I37_11260; glucitol/sorbitol PTS system EIIB component: K1I37_11265; glucitol/sorbitol PTS system EIIC component: K1I37_11270.
L-Allothreonine <=> Glycine. L-Allothreonine <=> Glycine + Acetaldehyde (R06171, EC 4.1.2.48). Catalysed by threonine aldolase: ltaE.
(R,R)-Tartaric acid <=> 2-Hydroxy-3-oxosuccinate. (R,R)-Tartaric acid + NAD+ <=> 2-Hydroxy-3-oxosuccinate + NADH + H+ (R06180, EC 1.1.1.93). Catalysed by tartrate dehydrogenase/decarboxylase / D-malate dehydrogenase: K1I37_09815.
4-Fluoromuconolactone <=> 2-Maleylacetate. 4-Fluoromuconolactone + H2O <=> 2-Maleylacetate + Hydrofluoric acid (R08121, EC 3.1.1.45). Catalysed by carboxymethylenebutenolidase: K1I37_19620.
1D-chiro-Inositol <=> 1-Keto-D-chiro-inositol. 1D-chiro-Inositol + NAD+ <=> 1-Keto-D-chiro-inositol + NADH + H+ (R09951, EC 1.1.1.369). Catalysed by myo-inositol 2-dehydrogenase / D-chiro-inositol 1-dehydrogenase: K1I37_13295.
1-Keto-D-chiro-inositol <=> 2,4,6/3,5-Pentahydroxycyclohexanone (R09952, EC 5.3.99.11). Catalysed by 2-keto-myo-inositol isomerase: iolI (K1I37_13285).
Linamarin <=> Acetone cyanohydrin. Linamarin + H2O <=> Acetone cyanohydrin + beta-D-Glucose (R10040, EC 3.2.1.21). Catalysed by beta-glucosidase: K1I37_08555, K1I37_17920; beta-glucosidase: K1I37_19845.
2-Furoate <=> 2-Furoyl-CoA. ATP + 2-Furoate + CoA <=> AMP + Diphosphate + 2-Furoyl-CoA (R02986, EC 6.2.1.31). Catalysed by 2-furoate---CoA ligase: K1I37_09590.
Propan-2-ol <=> Acetone. Propan-2-ol + NAD+ <=> Acetone + NADH + H+ (R10703, EC 1.1.1.-). Catalysed by alcohol dehydrogenase: K1I37_03485.
(S)-2-Aminobutanoate <=> 2-Oxobutanoate. (S)-2-Aminobutanoate + 2-Oxoglutarate <=> 2-Oxobutanoate + L-Glutamate (R10991, EC 2.6.1.42). Catalysed by branched-chain amino acid aminotransferase: ilvE.
Acyl-[acyl-carrier protein] <=> Acyl phosphate. Acyl-[acyl-carrier protein] + Orthophosphate <=> Acyl phosphate + Acyl-carrier protein (R12240, EC 2.3.1.274). Catalysed by phosphate acyltransferase: plsX (K1I37_09475).
Daidzin <=> Daidzein. Daidzin + H2O <=> Daidzein + beta-D-Glucose (R13051, EC 3.2.1.21). Catalysed by beta-glucosidase: K1I37_08555, K1I37_17920; beta-glucosidase: K1I37_19845.
Acyl-[acyl-carrier protein] + Malonyl-[acyl-carrier protein] <=> 3-Oxoacyl-[acyl-carrier protein] + CO2 + Acyl-carrier protein (R02768, EC 2.3.1.179). Catalysed by 3-oxoacyl-[acyl-carrier-protein] synthase II: fabF, K1I37_18570.

Other genes on the map:
atpB (K1I37_02860): F0F1 ATP synthase subunit A [K02108]
atpF (K1I37_02870): F0F1 ATP synthase subunit B [K02109]
atpE (K1I37_02865): ATP synthase F0 subunit C [K02110]
atpA (K1I37_02880): F0F1 ATP synthase subunit alpha [K02111; EC 7.1.2.2, 7.2.2.1]
atpD (K1I37_02890): F0F1 ATP synthase subunit beta [K02112; EC 7.1.2.2, 7.2.2.1]
atpH (K1I37_02875): ATP synthase F1 subunit delta [K02113]
atpC (K1I37_02895): ATP synthase F1 subunit epsilon [K02114]
atpG (K1I37_02885): ATP synthase F1 subunit gamma [K02115]
K1I37_17270: cupredoxin domain-containing protein [K02275; EC 7.1.1.9]
K1I37_10620: cytochrome C oxidase subunit IV family protein [K02300]
nagB (K1I37_06265): glucosamine-6-phosphate deaminase [K02564; EC 3.5.99.6]
nagB (K1I37_18885): glucosamine-6-phosphate deaminase [K02564; EC 3.5.99.6]
K1I37_14675: NAD(P)/FAD-dependent oxidoreductase [K03885; EC 1.6.5.9]
K1I37_15580: transglycosylase domain-containing protein [K05366; EC 2.4.99.28, 3.4.16.4]
K1I37_16165: penicillin-binding protein [K05366; EC 2.4.99.28, 3.4.16.4]
K1I37_08050: peptidoglycan glycosyltransferase [K05515; EC 3.4.16.4]
K1I37_15465: hypothetical protein [K05515; EC 3.4.16.4]
K1I37_17995: peptidoglycan glycosyltransferase [K05515; EC 3.4.16.4]
K1I37_03755: serine hydrolase [K07258; EC 3.4.16.4]
K1I37_04870: D-alanyl-D-alanine carboxypeptidase [K07258; EC 3.4.16.4]
K1I37_12065: D-alanyl-D-alanine carboxypeptidase [K07258; EC 3.4.16.4]
K1I37_15935: D-alanyl-D-alanine carboxypeptidase [K07258; EC 3.4.16.4]
K1I37_09065: PASTA domain-containing protein [K08384]
K1I37_09070: stage V sporulation protein D [K08384]
K1I37_03760: transglycosylase domain-containing protein [K12555; EC 2.4.99.28, 3.4.16.4]
K1I37_03565: DoxX family protein [K16937; EC 1.8.5.2]
K1I37_12860: DoxX family protein [K16937; EC 1.8.5.2]
K1I37_02695: PBP1A family penicillin-binding protein [K21464; EC 2.4.99.28, 3.4.16.4]

This pathway is Metabolic pathways - Alicyclobacillus acidoterrestris.
KEGG pathway aaco01100

Modules complete in this genome:
Lysine biosynthesis, DAP aminotransferase pathway, aspartate => lysine (M00527)
Valine/isoleucine biosynthesis, pyruvate => valine / 2-oxobutanoate => isoleucine (M00019)
Cysteine biosynthesis, serine => cysteine (M00021)
Tryptophan biosynthesis, chorismate => tryptophan (M00023)
C10-C20 isoprenoid biosynthesis, bacteria (M00364)
Pyrimidine degradation, uracil => beta-alanine, thymine => 3-aminoisobutanoate (M00046)
De novo purine biosynthesis, PRPP + glutamine => IMP (M00048)
Adenine ribonucleotide biosynthesis, IMP => ADP,ATP (M00049)
Guanine ribonucleotide biosynthesis, IMP => GDP,GTP (M00050)
Pyrimidine ribonucleotide biosynthesis, UMP => UDP/UTP,CDP/CTP (M00052)
Deoxyribonucleotide biosynthesis, ADP/GDP/CDP/UDP => dATP/dGTP/dCTP/dUTP (M00053)
Methionine salvage pathway (M00034)
beta-Oxidation, acyl-CoA synthesis (M00086)
Polyamine biosynthesis, arginine => agmatine => putrescine => spermidine (M00133)
C1-unit interconversion, prokaryotes (M00140)
Citrate cycle, first carbon oxidation, oxaloacetate => 2-oxoglutarate (M00010)
Citrate cycle, second carbon oxidation, 2-oxoglutarate => oxaloacetate (M00011)
Glycolysis, core module involving three-carbon compounds (M00002)
PRPP biosynthesis, ribose-5P => PRPP (M00005)
Glycolysis (Embden-Meyerhof pathway), glucose => pyruvate (M00001)
NAD biosynthesis, aspartate => quinolinate => NAD (M00115)
Menaquinone biosynthesis, chorismate (+ polyprenyl-PP) => menaquinol (M00116)
Pantothenate biosynthesis, valine/L-aspartate => pantothenate (M00119)
Pentose phosphate pathway, non-oxidative phase, fructose-6P => ribose-5P (M00007)
Citrate cycle (TCA cycle, Krebs cycle) (M00009)
Proline biosynthesis, glutamate => proline (M00015)
Lysine biosynthesis, succinyl-DAP pathway, aspartate => lysine (M00016)
Methionine biosynthesis, aspartate => homoserine => methionine (M00017)
Threonine biosynthesis, aspartate => homoserine => threonine (M00018)
Coenzyme A biosynthesis, pantothenate => CoA (M00120)
C5 isoprenoid biosynthesis, non-mevalonate pathway (M00096)
Assimilatory sulfate reduction, sulfate => H2S (M00176)
UDP-Glc biosynthesis, Glc => UDP-Glc (M00549)
Glycine cleavage system (M00621)
Cytochrome aa3-600 menaquinol oxidase (M00416)
UDP-Gal biosynthesis, Gal => UDP-Gal (M00554)
Isoleucine biosynthesis, threonine => 2-oxobutanoate => isoleucine (M00570)
Galacturonate degradation, bacteria, galacturonate => pyruvate + glyceraldehyde-3P (M00631)
Catechol meta-cleavage, catechol => acetyl-CoA / 4-methylcatechol => propanoyl-CoA (M00569)
F-type ATPase, prokaryotes and chloroplasts (M00157)
Pentose phosphate pathway, archaea, fructose-6P => ribose-5P (M00580)
Leucine biosynthesis, 2-oxoisovalerate => 2-oxoisocaproate (M00432)
Fatty acid biosynthesis, elongation (M00083)
CAM (Crassulacean acid metabolism), dark (M00168)
Pyruvate oxidation, pyruvate => acetyl-CoA (M00307)
Phosphatidylethanolamine (PE) biosynthesis, PA => PS => PE (M00093)
Arginine biosynthesis, ornithine => arginine (M00844)
Siroheme biosynthesis, glutamyl-tRNA => siroheme (M00846)
Lipoic acid biosynthesis, plants and bacteria, octanoyl-ACP => dihydrolipoyl-E2/H (M00881)
Pyrimidine deoxyribonucleotide biosynthesis, UDP => dTTP (M00938)
Proline degradation, proline => glutamate (M00970)
Proline metabolism (M00972)
Heme biosynthesis, bacteria, glutamyl-tRNA => coproporphyrin III => heme (M00926)
UDP-GlcNAc biosynthesis, prokaryotes, Fru-6P => UDP-GlcNAc (M00909)
Pyridoxal phosphate biosynthesis, R5P + glyceraldehyde-3P + glutamine => pyridoxal-P (M00916)
Thiamine salvage pathway, HMP/HET => TMP (M00899)
UDP-MurNAc biosynthesis, Fru-6P => UDP-MurNAc (M00995)
PreQ1 biosynthesis, GTP => 7-Aminomethyl-7-deazaguanine (M00988)
UDP-ManNAcA biosynthesis, UDP-GlcNAc => UDP-ManNAcA (M01014)
Methylcitrate cycle (M00982)
GDP-Man biosynthesis, Fru-6P => GDP-Man (M01000)

Related pathways:
Glycolysis / Gluconeogenesis; Citrate cycle (TCA cycle); Pentose phosphate pathway; Pentose and glucuronate interconversions; Fructose and mannose metabolism; Galactose metabolism; Ascorbate and aldarate metabolism; Fatty acid biosynthesis; Fatty acid degradation; Mycolic acid biosynthesis; Ubiquinone and other terpenoid-quinone biosynthesis; Oxidative phosphorylation; Arginine biosynthesis; Purine metabolism; Pyrimidine metabolism; Alanine, aspartate and glutamate metabolism; Glycine, serine and threonine metabolism; Monobactam biosynthesis; Cysteine and methionine metabolism; Valine, leucine and isoleucine degradation; Valine, leucine and isoleucine biosynthesis; Lysine biosynthesis; Lysine degradation; Arginine and proline metabolism; Carbapenem biosynthesis; Histidine metabolism; Tyrosine metabolism; Phenylalanine metabolism; Chlorocyclohexane and chlorobenzene degradation; Benzoate degradation; Fluorobenzoate degradation; Tryptophan metabolism; Phenylalanine, tyrosine and tryptophan biosynthesis; Novobiocin biosynthesis; beta-Alanine metabolism; Taurine and hypotaurine metabolism; Selenocompound metabolism; Cyanoamino acid metabolism; D-Amino acid metabolism; Glutathione metabolism; Starch and sucrose metabolism; Other glycan degradation; Amino sugar and nucleotide sugar metabolism; Streptomycin biosynthesis; Lipopolysaccharide biosynthesis; O-Antigen nucleotide sugar biosynthesis; Exopolysaccharide biosynthesis; Peptidoglycan biosynthesis; Teichoic acid biosynthesis; Glycerolipid metabolism; Inositol phosphate metabolism; Glycerophospholipid metabolism; alpha-Linolenic acid metabolism; Pyruvate metabolism; Dioxin degradation; Xylene degradation; Toluene degradation; Polycyclic aromatic hydrocarbon degradation; Chloroalkane and chloroalkene degradation; Naphthalene degradation; Aminobenzoate degradation; Glyoxylate and dicarboxylate metabolism; Propanoate metabolism; Styrene degradation; Butanoate metabolism; C5-Branched dibasic acid metabolism; One carbon pool by folate; Methane metabolism; Carbon fixation by Calvin cycle; Other carbon fixation pathways; Thiamine metabolism; Riboflavin metabolism; Vitamin B6 metabolism; Nicotinate and nicotinamide metabolism; Pantothenate and CoA biosynthesis; Biotin metabolism; Lipoic acid metabolism; Folate biosynthesis; Porphyrin metabolism; Terpenoid backbone biosynthesis; Limonene degradation; Carotenoid biosynthesis; Pinene, camphor and geraniol degradation; Sesquiterpenoid and triterpenoid biosynthesis; Nitrogen metabolism; Sulfur metabolism; Caprolactam degradation; Degradation of flavonoids; Biosynthesis of various plant secondary metabolites
